pyrimidine deoxyribonucleotides biosynthesis from CTP in an organism or community that the file does not name
Subsystem of Andres (Talon-Jost/SynCom), a genome-scale metabolic model of an organism or community that the file does not name. It holds 35 reactions and 17 genes.

- H2O + ATP => Phosphate + H+ + ADP in the cytosol. ATP phosphohydrolase (protein-secreting) (EC 7.1.2.2, 3.6.3.14), encoded by (gnl_DSMZ_unitig_0_quiver_consensus_7077876_7076503 and gnl_DSMZ_unitig_0_quiver_consensus_7080359_7078818) or gnl_DSMZ_unitig_0_quiver_consensus_2115444_2116871 or gnl_DSMZ_unitig_0_quiver_consensus_2333327_2332257 or gnl_DSMZ_unitig_0_quiver_consensus_3968012_3969043 or gnl_DSMZ_unitig_0_quiver_consensus_5274954_5273797 or gnl_DSMZ_unitig_0_quiver_consensus_617053_618723 or gnl_DSMZ_unitig_0_quiver_consensus_6377937_6376900 or gnl_DSMZ_unitig_0_quiver_consensus_6694110_6693061 or gnl_DSMZ_unitig_0_quiver_consensus_6935886_6935041. KEGG R00086; MetaNetX MNXR96131.
- ATP + 2'-Deoxy-5-hydroxymethylcytidine-5'-diphosphate <=> ADP + 2'-Deoxy-5-hydroxymethylcytidine-5'-triphosphate in the cytosol. ATP:2'-deoxy-5-hydroxymethylcytidine-5'-diphosphate phosphotransferase (EC 2.7.4.6), encoded by gnl_DSMZ_unitig_0_quiver_consensus_5731368_5730946. KEGG R00139; MetaNetX MNXR106405.
- ATP + UDP <=> ADP + UTP in the cytosol. ATP:UDP phosphotransferase (EC 2.7.4.6), encoded by gnl_DSMZ_unitig_0_quiver_consensus_5731368_5730946. KEGG R00156; MetaNetX MNXR101935.
- H2O + UTP => Phosphate + H+ + UDP in the cytosol. UTP phosphohydrolase (EC 3.6.1.15), no gene assigned. KEGG R00159; MetaNetX MNXR101933.
- ATP + GDP <=> ADP + GTP in the cytosol. ATP:GDP phosphotransferase (EC 2.7.4.6), encoded by gnl_DSMZ_unitig_0_quiver_consensus_5731368_5730946. KEGG R00330; MetaNetX MNXR96119.
- H2O + GTP => Phosphate + H+ + GDP in the cytosol. GTP phosphohydrolase (vesicle-releasing) (EC 3.6.1.15), no gene assigned. KEGG R00335; MetaNetX MNXR102043.
- H2O + TPP => Phosphate + 2 H+ + Thiamine phosphate in the cytosol. Thiamin diphosphate phosphohydrolase (EC 3.6.1.15), no gene assigned. KEGG R00615; MetaNetX MNXR104756.
- H+ + ATP + dUMP <=> ADP + dUDP in the cytosol. ATP:dUMP phosphotransferase (EC 2.7.4.12, 2.7.4.13, 2.7.4.9), encoded by gnl_DSMZ_unitig_0_quiver_consensus_1971848_1972477. KEGG R02098; MetaNetX MNXR105160.
- ATP + dUDP <=> ADP + dUTP in the cytosol. ATP:dUDP phosphotransferase (EC 2.7.4.6), encoded by gnl_DSMZ_unitig_0_quiver_consensus_5731368_5730946. KEGG R02331; MetaNetX MNXR101938.
- H2O + dUTP => Phosphate + H+ + dUDP in the cytosol. dUTP nucleotidohydrolase (EC 3.6.1.15), no gene assigned. KEGG R02330; MetaNetX MNXR102047.
- 5-10-Methylenetetrahydrofolate + dUMP => Dihydrofolate + dTMP in the cytosol. 5,10-Methylenetetrahydrofolate:dUMP C-methyltransferase (EC 2.1.1.45), encoded by gnl_DSMZ_unitig_0_quiver_consensus_6664843_6663875. KEGG R02101; MetaNetX MNXR104889.
- H+ + ATP + dTMP <=> ADP + dTDP in the cytosol. ATP:dTMP phosphotransferase (EC 2.7.4.12, 2.7.4.13, 2.7.4.9), encoded by gnl_DSMZ_unitig_0_quiver_consensus_1971848_1972477 or gnl_DSMZ_unitig_0_quiver_consensus_6871775_6872386. KEGG R02094; MetaNetX MNXR97804.
- ATP + dTDP <=> ADP + TTP in the cytosol. ATP:dTDP phosphotransferase (EC 2.7.4.6), encoded by gnl_DSMZ_unitig_0_quiver_consensus_5731368_5730946. KEGG R02093; MetaNetX MNXR101937.
- H2O + TTP => Phosphate + H+ + dTDP in the cytosol. NUCLEOSIDE-TRIPHOSPHATASE-RXN (EC 3.6.1.15), no gene assigned.
- 5-10-Methylenetetrahydrofolate + dUMP + FMNH2 <=> H+ + FMN + Tetrahydrofolate + dTMP in the cytosol. TMDSf (EC 2.1.1.45), encoded by gnl_DSMZ_unitig_0_quiver_consensus_6664843_6663875.
- H2O + XTP => Phosphate + H+ + XDP in the cytosol. nucleoside-triphosphatase (XTP) (EC 3.6.1.15), no gene assigned. MetaNetX MNXR102041.
- ATP + NDP <=> ADP + NTP in the cytosol. ATP:nucleoside-diphosphate phosphotransferase (EC 2.7.4.6), encoded by gnl_DSMZ_unitig_0_quiver_consensus_5731368_5730946. KEGG R00331; MetaNetX MNXR106478.
- H2O + NTP => Phosphate + H+ + NDP in the cytosol. NTP phosphohydrolase (EC 3.6.1.15), no gene assigned. KEGG R02319; MetaNetX MNXR107440.
- H2O + CTP => Phosphate + H+ + CDP in the cytosol. CTP phosphohydrolase (EC 3.6.1.15), no gene assigned. KEGG R00569; MetaNetX MNXR102045.
- ATP + CDP <=> ADP + CTP in the cytosol. ATP:CDP phosphotransferase (EC 2.7.4.6), encoded by gnl_DSMZ_unitig_0_quiver_consensus_5731368_5730946. KEGG R00570; MetaNetX MNXR101936.
- CDP + trdrd => H2O + dCDP + trdox in the cytosol. 2'-Deoxycytidine diphosphate:oxidized-thioredoxin 2'-oxidoreductase (EC 1.17.4.1), encoded by (gnl_DSMZ_unitig_0_quiver_consensus_3992318_3991287 or gnl_DSMZ_unitig_0_quiver_consensus_5191524_5192549) and gnl_DSMZ_unitig_0_quiver_consensus_5140809_5143121. KEGG R02024; MetaNetX MNXR104064.
- ATP + dCDP <=> ADP + dCTP in the cytosol. ATP:dCDP phosphotransferase (EC 2.7.4.6), encoded by gnl_DSMZ_unitig_0_quiver_consensus_5731368_5730946. KEGG R02326; MetaNetX MNXR101939.
- H2O + dCTP => Phosphate + H+ + dCDP in the cytosol. nucleoside triphosphate phosphohydrolase (EC 3.6.1.15), no gene assigned. MetaNetX MNXR102046.
- H2O + trdox + 2'-Deoxyribonucleoside diphosphate <=> trdrd + Ribonucleoside diphosphate in the cytosol. 2'-Deoxyribonucleoside diphosphate:oxidized-thioredoxin 2'-oxidoreductase (EC 1.17.4.1), encoded by (gnl_DSMZ_unitig_0_quiver_consensus_3992318_3991287 or gnl_DSMZ_unitig_0_quiver_consensus_5191524_5192549) and gnl_DSMZ_unitig_0_quiver_consensus_5140809_5143121. KEGG R04294; MetaNetX MNXR108790.
- ADP + trdrd => H2O + dADP + trdox in the cytosol. 2'-Deoxyadenosine 5'-diphosphate:oxidized-thioredoxin 2'-oxidoreductase (EC 1.17.4.1), encoded by (gnl_DSMZ_unitig_0_quiver_consensus_3992318_3991287 or gnl_DSMZ_unitig_0_quiver_consensus_5191524_5192549) and gnl_DSMZ_unitig_0_quiver_consensus_5140809_5143121. KEGG R02017; MetaNetX MNXR104060.
- ATP + dADP <=> ADP + dATP in the cytosol. ATP:dADP phosphotransferase (EC 2.7.4.6), encoded by gnl_DSMZ_unitig_0_quiver_consensus_5731368_5730946. KEGG R01137; MetaNetX MNXR101940.
- H2O + dATP => Phosphate + H+ + dADP in the cytosol. nucleoside triphosphate phosphohydrolase (EC 3.6.1.15), no gene assigned. MetaNetX MNXR102042.
- GDP + trdrd => H2O + dGDP + trdox in the cytosol. 2'-Deoxyguanosine 5'-diphosphate:oxidized-thioredoxin 2'-oxidoreductase (EC 1.17.4.1), encoded by (gnl_DSMZ_unitig_0_quiver_consensus_3992318_3991287 or gnl_DSMZ_unitig_0_quiver_consensus_5191524_5192549) and gnl_DSMZ_unitig_0_quiver_consensus_5140809_5143121. KEGG R02019; MetaNetX MNXR104062.
- ATP + dGDP <=> ADP + dGTP in the cytosol. ATP:dGDP phosphotransferase (EC 2.7.4.6), encoded by gnl_DSMZ_unitig_0_quiver_consensus_5731368_5730946. KEGG R01857; MetaNetX MNXR96118.
- H2O + dGTP => Phosphate + H+ + dGDP in the cytosol. nucleoside triphosphate phosphohydrolase (EC 3.6.1.15), no gene assigned. MetaNetX MNXR102044.
- UDP + trdrd => H2O + dUDP + trdox in the cytosol. 2'-Deoxyuridine 5'-diphosphate:oxidized-thioredoxin 2'-oxidoreductase (EC 1.17.4.1), encoded by (gnl_DSMZ_unitig_0_quiver_consensus_3992318_3991287 or gnl_DSMZ_unitig_0_quiver_consensus_5191524_5192549) and gnl_DSMZ_unitig_0_quiver_consensus_5140809_5143121. KEGG R02018; MetaNetX MNXR104066.
- H2O + ITP => Phosphate + H+ + IDP in the cytosol. ITP phosphohydrolase (EC 3.6.1.15), no gene assigned. KEGG R00719; MetaNetX MNXR100892.
- ATP + IDP <=> ADP + ITP in the cytosol. ATP:IDP phosphotransferase (EC 2.7.4.6), encoded by gnl_DSMZ_unitig_0_quiver_consensus_5731368_5730946. KEGG R00722; MetaNetX MNXR101941.
- ATP + dIDP <=> ADP + dITP in the cytosol. ATP:dIDP phosphotransferase (EC 2.7.4.6), encoded by gnl_DSMZ_unitig_0_quiver_consensus_5731368_5730946. KEGG R03530; MetaNetX MNXR101934.
- H2O + dITP => Phosphate + H+ + dIDP in the cytosol. nucleoside-triphosphatase (dITP) (EC 3.6.1.15), no gene assigned.